One subsystem of The Consensus Genome-Scale Metabolic Model of Yeast (uditakankananonononono/weird-11-ai-evolved-biofactories), a genome-scale metabolic model of Saccharomyces cerevisiae S288C: 9 reactions and 5 genes.

1. arabinose reductase, EC 1.1.1.-, 1.1.1.21
   H+ + L-arabinose + NADPH → L-arabinitol + NADP(+)  (cytoplasm)
   Genes: GRE3

2. L-arabinitol:NAD+ 4-oxidoreductase (L-xylulose-forming), EC 1.1.1.12
   L-arabinitol + NAD → H+ + NADH + L-xylulose  (cytoplasm)
   Note: added after the Biolog update (PR #149); rhea:16381;D-arabinose_C Source | MetaNetX ID curated (PR #220)

3. Xylitol:NADP+ 4-oxidoreductase (L-xylulose-forming), EC 1.1.1.10
   H+ + NADPH + L-xylulose ⇌ NADP(+) + xylitol  (cytoplasm)
   Note: added after the Biolog update (PR #149); rhea:17025;D-arabinose_C Source

4. xylitol dehydrogenase (D-xyulose-forming), EC 1.1.1.9
   NAD + xylitol → D-xylulose + H+ + NADH  (cytoplasm)
   Genes: XYL2

5. xylulokinase, EC 2.7.1.17
   ATP + D-xylulose → ADP + D-xylulose 5-phosphate + H+  (cytoplasm)
   Genes: XKS1

6. endopolygalacturonase, EC 3.2.1.15
   H2O + pectin → D-galacturonate  (extracellular)
   Genes: PGU1
   Evidence: PMID 10028181

7. xylose reductase, EC 1.1.1.-, 1.1.1.21
   D-xylose + H+ + NADPH → NADP(+) + xylitol  (cytoplasm)
   Genes: GRE3

8. D-Iditol:NAD+ 2-oxidoreductase, EC 1.1.1.14
   NAD + L-iditol ⇌ H+ + L-sorbose + NADH  (cytoplasm)
   Genes: SOR2
   Note: added after new annotation (PR #142)

9. D-arabinitol:NAT 4-oxidoreductase, EC 1.1.1.11
   NAD + D-arabinitol → D-xylulose + H+ + NADH  (cytoplasm)
   Note: added after the Biolog update (PR #149); rhea:17921;D-arabinose_C Source

Genes: GRE3, PGU1, XYL2, XKS1, SOR2

Subsystem: Pentose and glucuronate interconversions